One subsystem of Path2Models BMID000000142404, a genome-scale metabolic model of Thermobacillus composti (strain DSM 18247 / JCM 13945 / KWC4): 38 reactions and 39 genes.
The model assigns no subsystems; reactions are grouped by the KEGG pathway of their KEGG reaction, so a group may be only a fragment of its pathway. Arrows are two-way because the pipeline did not curate directions.

- D-fructofuranose 1,6-bisphosphate(4-) <=> D-glyceraldehyde 3-phosphate + glycerone phosphate in the intracellular. D-fructose-1,6-bisphosphate D-glyceraldehyde-3-phosphate-lyase (glycerone-phosphate-forming) (EC 4.1.2.13), encoded by Theco_1180 or Theco_1182 or Theco_3540.
- H(+) + NADH(2-) + 3-phosphonato-D-glyceroyl phosphate(4-) <=> D-glyceraldehyde 3-phosphate + NAD(+) + phosphate in the intracellular. D-glyceraldehyde-3-phosphate:NAD+ oxidoreductase (phosphorylating) (EC 1.2.1.12, 1.2.1.13, 1.2.1.59), encoded by Theco_3487.
- glycerone phosphate <=> D-glyceraldehyde 3-phosphate in the intracellular. D-glyceraldehyde-3-phosphate aldose-ketose-isomerase (EC 5.3.1.1), encoded by Theco_3485.
- H(+) + 3-phosphonato-D-glyceroyl phosphate(4-) + NADPH <=> NADP(+) + D-glyceraldehyde 3-phosphate + phosphate in the intracellular. D-glyceraldehyde-3-phosphate:NADP+ oxidoreductase (phosphorylating) (EC 1.2.1.13, 1.2.1.59), encoded by Theco_3487.
- H(+) + NADPH + acetaldehyde <=> ethanol + NADP(+) in the intracellular. Ethanol:NADP+ oxidoreductase (EC 1.1.1.1, 1.1.1.184, 1.1.1.191, 1.1.1.2, 1.1.1.21, 1.1.1.215, 1.1.1.263, 1.1.1.265, 1.1.1.283, 1.1.1.71, 1.1.1.72, 1.1.1.79, 1.1.1.91), encoded by Theco_0005 or Theco_3713.
- H(+) + NADH(2-) + acetaldehyde <=> ethanol + NAD(+) in the intracellular. ethanol:NAD+ oxidoreductase (EC 1.1.1.1, 1.1.1.6, 1.1.1.71, 1.1.1.78), encoded by Theco_0005 or Theco_3713.
- 2 H(+) + 2 ferrocytochrome c + acetaldehyde <=> 2 ferricytochrome c + ethanol in the intracellular. ethanol:cytochrome c oxidoreductase (EC 1.1.2.8), encoded by Theco_0005 or Theco_3713.
- 2 H(+) + 2 a reduced cytochrome cL + acetaldehyde <=> ethanol + 2 Cytochrome cL in the intracellular. ethanol:cytochrome c oxidoreductase (EC 1.1.2.7), encoded by Theco_0005 or Theco_3713.
- H(+) + NADH(2-) + Enzyme N6-(lipoyl)lysine <=> dihydrolipoylprotein + NAD(+) in the intracellular. enzyme N6-(dihydrolipoyl)lysine:NAD+ oxidoreductase (EC 1.8.1.4), encoded by Theco_1716 or Theco_1958 or Theco_2019 or Theco_2020 or Theco_1955 or Theco_1956 or Theco_1957 or Theco_1717 or Theco_1718 or Theco_1719 or Theco_1702 or Theco_1703.
- dihydrolipoylprotein + acetyl-CoA(4-) <=> CoA + [Dihydrolipoyllysine-residue acetyltransferase] S-acetyldihydrolipoyllysine in the intracellular. acetyl-CoA:enzyme N6-(dihydrolipoyl)lysine S-acetyltransferase (EC 2.3.1.12), encoded by Theco_1717 or Theco_1716 or Theco_1718 or Theco_1719 or Theco_1958 or Theco_1702 or Theco_1703.
- H(+) + [Dihydrolipoyllysine-residue acetyltransferase] S-acetyldihydrolipoyllysine + Thiamine diphosphate <=> 2-Hydroxyethyl-ThPP + Enzyme N6-(lipoyl)lysine in the intracellular. R03270 (EC 1.2.4.1), encoded by Theco_1718 or Theco_1719 or Theco_1716 or Theco_1717 or Theco_1958 or Theco_1702 or Theco_1703.
- H(+) + H(+) + pyruvate + Thiamine diphosphate <=> CO(2) + 2-Hydroxyethyl-ThPP in the intracellular. pyruvate:thiamin diphosphate acetaldehydetransferase (decarboxylating) (EC 1.2.4.1, 2.2.1.6, 4.1.1.1), encoded by Theco_1718 or Theco_1719 or Theco_1015 or Theco_1016 or Theco_1716 or Theco_1717 or Theco_1958 or Theco_1702 or Theco_1703.
- H(+) + CO(2) + reduced ferredoxin + acetyl-CoA(4-) <=> CoA + oxidized ferredoxin + pyruvate in the intracellular. pyruvate:ferredoxin 2-oxidoreductase (CoA-acetylating) (EC 1.2.7.-, 1.2.7.1), encoded by Theco_1702 or Theco_1703 or Theco_1716 or Theco_1717 or Theco_1718 or Theco_1719 or Theco_1958 or Theco_3255.
- pyruvate + ATP <=> H(+) + ADP + phosphoenolpyruvate in the intracellular. ATP:pyruvate 2-O-phosphotransferase (EC 2.7.1.40), encoded by Theco_2616 or Theco_1851.
- H2O + phosphoenolpyruvate <=> 2-phospho-D-glycerate in the intracellular. 2-phospho-D-glycerate hydro-lyase (phosphoenolpyruvate-forming) (EC 4.2.1.11), encoded by Theco_3483.
- 3-phospho-D-glycerate <=> 2-phospho-D-glycerate in the intracellular. 2-Phospho-D-glycerate 2,3-phosphomutase (EC 5.4.2.1, 5.4.2.4), encoded by Theco_1835 or Theco_2445 or Theco_3484.
- CO(2) + ADP + phosphoenolpyruvate <=> ATP + oxaloacetate in the intracellular. ATP:oxaloacetate carboxy-lyase (transphosphorylating;phosphoenolpyruvate-forming) (EC 4.1.1.49), encoded by Theco_0339.
- H(+) + oxaloacetate + GTP <=> CO(2) + GDP(2-) + phosphoenolpyruvate in the intracellular. GTP:oxaloacetate carboxy-lyase (adding GTP;phosphoenolpyruvate-forming) (EC 4.1.1.32), encoded by Theco_0339.
- H(+) + CO(2) + phosphoenolpyruvate + IDP <=> ITP(3-) + oxaloacetate in the intracellular. ITP:oxaloacetate carboxy-lyase (adding ITP; phosphoenolpyruvate-forming) (EC 4.1.1.32, 4.1.1.49), encoded by Theco_0339.
- H(+) + D-fructofuranose 1,6-bisphosphate(4-) + ADP <=> ATP + beta-D-fructofuranose 6-phosphate(2-) in the intracellular. ATP:D-fructose-6-phosphate 1-phosphotransferase (EC 2.7.1.11), encoded by Theco_1422 or Theco_0585 or Theco_1176.
- H2O + D-fructofuranose 1,6-bisphosphate(4-) <=> beta-D-fructofuranose 6-phosphate(2-) + phosphate in the intracellular. D-Fructose-1,6-bisphosphate 1-phosphohydrolase (EC 3.1.3.11), encoded by Theco_0585 or Theco_1176 or Theco_1422.
- beta-D-fructofuranose 6-phosphate(2-) <=> alpha-D-glucose 6-phosphate(2-) in the intracellular. alpha-D-Glucose 6-phosphate ketol-isomerase (EC 5.3.1.9), encoded by Theco_0615.
- alpha-D-glucose 6-phosphate(2-) <=> alpha-D-glucose 1-phosphate(2-) in the intracellular. alpha-D-Glucose 1-phosphate 1,6-phosphomutase (EC 5.4.2.10, 5.4.2.2, 5.4.2.5, 5.4.2.6, 5.4.2.8), encoded by Theco_3831.
- alpha-D-glucose 6-phosphate(2-) <=> beta-D-glucose 6-phosphate(2-) in the intracellular. alpha-D-Glucose 6-phosphate ketol-isomerase (EC 5.1.3.15, 5.3.1.9), encoded by Theco_0615.
- beta-D-fructofuranose 6-phosphate(2-) <=> beta-D-glucose 6-phosphate(2-) in the intracellular. D-glucose-6-phosphate aldose-ketose-isomerase (EC 5.3.1.9), encoded by Theco_0615.
- H(+) + beta-D-glucose 6-phosphate(2-) + ADP <=> beta-D-glucose + ATP in the intracellular. ATP:beta-D-glucose 6-phosphotransferase (EC 2.7.1.1, 2.7.1.2), encoded by Theco_1248 or Theco_3497 or Theco_1176.
- H(+) + AMP + beta-D-glucose 6-phosphate(2-) <=> beta-D-glucose + ADP in the intracellular. ADP:D-glucose 6-phosphotransferase (EC 2.7.1.147), encoded by Theco_1176 or Theco_1248 or Theco_3497.
- beta-D-glucose + an oligophosphate <=> an oligophosphate + beta-D-glucose 6-phosphate(2-) in the intracellular. Polyphosphate:D-glucose 6-phosphotransferase (EC 2.7.1.63), encoded by Theco_1176 or Theco_1248 or Theco_3497.
- an oligophosphate + alpha-D-glucose <=> an oligophosphate + alpha-D-glucose 6-phosphate(2-) in the intracellular. Polyphosphate:D-glucose 6-phosphotransferase (EC 2.7.1.63), encoded by Theco_1176 or Theco_1248 or Theco_3497.
- H(+) + alpha-D-glucose 6-phosphate(2-) + ADP <=> ATP + alpha-D-glucose in the intracellular. ATP:alpha-D-glucose 6-phosphotransferase (EC 2.7.1.1, 2.7.1.2), encoded by Theco_1248 or Theco_3497 or Theco_1176.
- H(+) + AMP + alpha-D-glucose 6-phosphate(2-) <=> ADP + alpha-D-glucose in the intracellular. ADP:D-glucose 6-phosphotransferase (EC 2.7.1.147), encoded by Theco_1176 or Theco_1248 or Theco_3497.
- H2O + alpha-D-glucose 6-phosphate(2-) <=> phosphate + alpha-D-glucose in the intracellular. alpha-D-Glucose 6-phosphate phosphohydrolase (EC 3.1.3.9), encoded by Theco_1176 or Theco_1248 or Theco_3497.
- H2O + arbutin 6-phosphate <=> hydroquinone + beta-D-glucose 6-phosphate(2-) in the intracellular. Arbutin 6-phosphate glucohydrolase (EC 3.2.1.86), encoded by Theco_0497.
- H2O + salicin-6-phosphate <=> salicyl alcohol + beta-D-glucose 6-phosphate(2-) in the intracellular. Salicin 6-phosphate glucohydrolase (EC 3.2.1.86), encoded by Theco_0497.
- H(+) + AMP + D-fructofuranose 1,6-bisphosphate(4-) <=> ADP + beta-D-fructofuranose 6-phosphate(2-) in the intracellular. ADP:D-fructose-6-phosphate 1-phosphotransferase (EC 2.7.1.146), encoded by Theco_1176 or Theco_0585 or Theco_1422.
- 3-phosphonato-D-glyceroyl phosphate(4-) + ADP <=> 3-phospho-D-glycerate + ATP in the intracellular. ATP:3-phospho-D-glycerate 1-phosphotransferase (EC 2.7.2.3), encoded by Theco_3486.
- diphosphate(3-) + AMP + acetyl-CoA(4-) <=> CoA + acetate + ATP in the intracellular. Acetate:CoA ligase (AMP-forming) (EC 6.2.1.1), encoded by Theco_2216.
- CoA + acetate + ATP <=> acetyl-CoA(4-) + ADP + phosphate in the intracellular. Acetate:CoA ligase (ADP-forming) (EC 6.2.1.13), encoded by Theco_2216.

Subsystem: Glycolysis / Gluconeogenesis